# Cardiolipin Biosynthesis CL(12:0/14:0/i-21:0/23:0) (SMP0190281)

Organism: Homo sapiens
Category: Metabolite Pathway / Metabolic

## Summary
Cardiolipin (CL) is an important component of the inner mitochondrial membrane where it constitutes about 20% of the total lipid composition. It is essential for the optimal function of numerous enzymes that are involved in mitochondrial energy metabolism (Wikipedia). Cardiolipin biosynthesis occurs mainly in the mitochondria, but there also exists an alternative synthesis route for CDP-diacylglycerol that takes place in the endoplasmic reticulum. This second route may supplement this pathway. All membrane-localized enzymes are coloured dark green in the image. First, dihydroxyacetone phosphate (or glycerone phosphate) from glycolysis is used by the cytosolic enzyme glycerol-3-phosphate dehydrogenase [NAD(+)] to synthesize sn-glycerol 3-phosphate. Second, the mitochondrial outer membrane enzyme glycerol-3-phosphate acyltransferase esterifies an acyl-group to the sn-1 position of sn-glycerol 3-phosphate to form 1-acyl-sn-glycerol 3-phosphate (lysophosphatidic acid or LPA). Third, the enzyme 1-acyl-sn-glycerol-3-phosphate acyltransferase converts LPA into phosphatidic acid (PA or 1,2-diacyl-sn-glycerol 3-phosphate) by esterifying an acyl-group to the sn-2 position of the glycerol backbone. PA is then transferred to the inner mitochondrial membrane to continue cardiolipin synthesis. Fourth, magnesium-dependent phosphatidate cytidylyltransferase catalyzes the conversion of PA into CDP-diacylglycerol. Fifth, CDP-diacylglycerol--glycerol-3-phosphate 3-phosphatidyltransferase synthesizes phosphatidylglycerophosphate (PGP). Sixth, phosphatidylglycerophosphatase and protein-tyrosine phosphatase dephosphorylates PGP to form phosphatidylglycerol (PG). Last, cardiolipin synthase catalyzes the synthesis of cardiolipin by transferring a phosphatidyl group from a second CDP-diacylglycerol to PG. It requires a divalent metal cation cofactor.

## References
PMID 16678169, PMID 21173190, PMID 22409430, PMID 18238778, PMID 24549054, PMID 7772607, PMID 14702039, PMID 17974005